List of metabolite (bioasp/meneco): superpathway of carotenoid biosynthesis in plants
Organism: an organism or community that the file does not name
5 reactions.
The model file names no subsystems; reactions are grouped by the subsystem or pathway that their identifiers have in BiGG, VMH, KEGG or MetaCyc, so a group may be only a fragment of its pathway.

1. zeaxanthin,NADH:oxygen oxidoreductase (RXN-7979)
   H+ + O2 + |NADH-P-OR-NOP| + Antheraxanthin -> H2O + |NAD-P-OR-NOP| + Violaxanthin  (COO)

2. RXN-5962
   H+ + NADPH + O2 + Zeinoxanthin -> H2O + NADP + Lutein  (COO)

3. 15-cis-zeta-carotene isomerase (RXN-11354)
   (6E,10Z,12E,14E,16Z,18E,20E,22Z,26E)-2,6,10,14,19,23,27,31-octamethyldotriaconta-2,6,10,12,14,16,18,20,22,26,30-undecaene -> 9,9'-Di-cis-zeta-carotene  (COO)

4. rxn07343 (RXN-8042)
   7,9,7',9'-Tetra-cis-lycopene -> Lycopene  (COO)

5. antheraxanthin:ascorbate oxidoreductase (RXN-7985)
   H+ + Antheraxanthin + L-Ascorbate -> H2O + Dehydroascorbate + Zeaxanthin  (COO)